Biosynthesis of unsaturated fatty acids in Vibrio cholerae serotype O1 (strain M66-2)
Subsystem of Path2Models BMID000000141314, a genome-scale metabolic model of Vibrio cholerae serotype O1 (strain M66-2). It holds 9 reactions and 14 genes.
The model assigns no subsystems; reactions are grouped by the KEGG pathway of their KEGG reaction, so a group may be only a fragment of its pathway. Arrows are two-way because the pipeline did not curate directions.

- H2O + (2E)-Octadecenoyl-[acp] ⇌ 3-Hydroxyoctadecanoyl-[acp] in the intracellular. R07764 (EC 4.2.1.134), encoded by VCM66_2172. KEGG R07764.
- H(+) + 3-Oxostearoyl-[acp] + NADPH ⇌ 3-Hydroxyoctadecanoyl-[acp] + NADP(+) in the intracellular. R07763 (EC 1.1.1.100), encoded by VCM66_1945. KEGG R07763.
- H(+) + 3-oxooctadecanoyl-CoA(4-) + NADPH ⇌ 3-hydroxyoctadecanoyl-CoA(4-) + NADP(+) in the intracellular. R07759 (EC 1.1.1.-, 1.1.1.211, 1.1.1.330), encoded by VCM66_1945. KEGG R07759.
- CO(2) + 3-Oxostearoyl-[acp] + holo-[acyl-carrier protein] ⇌ carboxyacetyl-[acyl-carrier protein] + palmitoyl-[acyl-carrier protein] in the intracellular. R07762 (EC 2.3.1.179, 2.3.1.199, 2.3.1.41), encoded by VCM66_1943 or VCM66_2032. KEGG R07762.
- H2O + (2E,6Z,9Z,12Z,15Z,18Z)-Tetracosahexa-2,6,9,12,15,18-enoyl-CoA ⇌ (6Z,9Z,12Z,15Z,18Z)-3-Hydroxytetracosapenta-6,9,12,15,18-enoyl-CoA in the intracellular. R07951 (EC 4.2.1.-), encoded by VCM66_1002 or VCM66_2678. KEGG R07951.
- H2O + palmitoyl-CoA ⇌ H(+) + palmitate + CoA in the intracellular. Palmitoyl-CoA hydrolase (EC 3.1.2.2, 3.1.2.22), encoded by VCM66_1641 or VCM66_1018 or VCM66_A0742 or VCM66_1909 or VCM66_2406 or MetaCyc_GJAW_3669_MONOMER or MetaCyc_GJAW_1704_MONOMER or MetaCyc_GJAW_1961_MONOMER. KEGG R01274.
- H2O + stearoyl-CoA(4-) ⇌ H(+) + CoA + stearate in the intracellular. Stearoyl-CoA hydrolase (EC 3.1.2.2, 3.1.2.20), encoded by VCM66_1018 or VCM66_A0742. KEGG R08174.
- H2O + oleoyl-CoA(4-) ⇌ H(+) + CoA + oleate in the intracellular. Oleoyl-CoA hydrolase (EC 3.1.2.-, 3.1.2.2, 3.1.2.20), encoded by VCM66_1018 or VCM66_A0742. KEGG R08176.
- H2O + (2E,6Z,9Z,12Z,15Z,18Z,21Z)-Tetracosahepta-2,6,9,12,15,18,21-enoyl- CoA ⇌ (6Z,9Z,12Z,15Z,18Z,21Z)-3-Hydroxytetracosahexa-6,9,12,15,18,21- enoyl-CoA in the intracellular. R07935 (EC 4.2.1.-, 4.2.1.74), encoded by VCM66_1002 or VCM66_2678. KEGG R07935.